YL58 (AGStecher/OMM12-Resource): C4 photosynthetic carbon assimilation cycle, PEPCK type
Organism: Blautia producta
12 reactions and 7 genes.

reaction | equation | compartment | EC | gene rule | PMID
(S)-Malate:NADP+ oxidoreductase(oxaloacetate-decarboxylating) | NADP + L-Malate -> CO2 + Pyruvate + NADPH | cytosol | 1.1.1.40 | QQQ91420_1 or QQQ95433_1 | -
ATP:pyruvate,phosphate phosphotransferase | Phosphate + Pyruvate + ATP -> PPi + 2 H+ + AMP + Phosphoenolpyruvate | cytosol | 2.7.9.1 | QQQ92414_1 | -
phosphate:oxaloacetate carboxy-lyase (adding phosphate;phosphoenolpyruvate-forming) | H2O + CO2 + Phosphoenolpyruvate -> Phosphate + H+ + Oxaloacetate | cytosol | 4.1.1.31 | - | -
oxaloacetate carboxy-lyase (pyruvate-forming) | H+ + Oxaloacetate -> CO2 + Pyruvate | cytosol | 4.1.1.112, 4.1.1.3, 7.2.4.2 | (QQQ92900_1 and QQQ92901_1) or QQQ91420_1 or QQQ95433_1 | -
L-Alanine:2-oxoglutarate aminotransferase | 2-Oxoglutarate + L-Alanine <-> Pyruvate + L-Glutamate | cytosol | 2.6.1.2 | QQQ92342_1 | -
L-Aspartate:2-oxoglutarate aminotransferase | 2-Oxoglutarate + L-Aspartate <-> L-Glutamate + Oxaloacetate | cytosol | 2.6.1.1 | QQQ92726_1 | -
L-Phenylalanine:2-oxoglutarate aminotransferase | 2-Oxoglutarate + L-Phenylalanine <-> L-Glutamate + Phenylpyruvate | cytosol | 2.6.1.1, 2.6.1.57, 2.6.1.27 | QQQ92726_1 | -
L-Tyrosine:2-oxoglutarate aminotransferase | 2-Oxoglutarate + L-Tyrosine <-> L-Glutamate + p-hydroxyphenylpyruvate | cytosol | 2.6.1.1 | QQQ92726_1 | -
L-Cysteine:2-oxoglutarate aminotransferase | 2-Oxoglutarate + L-Cysteine <-> L-Glutamate + Mercaptopyruvate | cytosol | 2.6.1.1 | QQQ92726_1 | -
L-Cysteate:2-oxoglutarate aminotransferase | 2-Oxoglutarate + L-Cysteate <-> L-Glutamate + 3-Sulfopyruvate | cytosol | 2.6.1.1 | QQQ92726_1 | -
3-Sulfino-L-alanine:2-oxoglutarate aminotransferase | 2-Oxoglutarate + 3-Sulfinoalanine <-> L-Glutamate + 3-Sulfinopyruvate | cytosol | 2.6.1.1 | QQQ92726_1 | -
L-erythro-4-Hydroxyglutamate:2-oxoglutarate aminotransferase | 2-Oxoglutarate + (2S,4R)-2-amino-4-hydroxypentanedioate <-> L-Glutamate + (2R)-2-hydroxy-4-oxopentanedioate | cytosol | 2.6.1.1 | QQQ92726_1 | -